One subsystem of ecModel_batch (SysBioChalmers/EnzymeConstrained_humanModels), a genome-scale metabolic model of Homo sapiens: 104 reactions and 23 genes.

- chylomicron => pmet_HMR_0001 in the extracellular. (arm), encoded by MGLL or ABHD12 or SDC1 or HSPG2 or ABHD6.
- pmet_HMR_0001 + 0.00024582 prot_Q99685 => chylomicron remnant + 77243 TAG-chylomicron pool in the extracellular. (No1), encoded by MGLL.
- pmet_HMR_0001 + 0.00024582 prot_Q8N2K0 => chylomicron remnant + 77243 TAG-chylomicron pool in the extracellular. (No2), encoded by ABHD12.
- pmet_HMR_0001 + 0.00024582 prot_P18827 => chylomicron remnant + 77243 TAG-chylomicron pool in the extracellular. (No3), encoded by SDC1.
- pmet_HMR_0001 + 0.00024582 prot_P98160 => chylomicron remnant + 77243 TAG-chylomicron pool in the extracellular. (No4), encoded by HSPG2.
- pmet_HMR_0001 + 0.00024582 prot_Q9BV23 => chylomicron remnant + 77243 TAG-chylomicron pool in the extracellular. (No5), encoded by ABHD6.
- 1,2-diacylglycerol-chylomicron pool + H2O => pmet_HMR_0003 in the extracellular. (arm), encoded by PNPLA4 or LIPE or LIPG or DAGLA or DAGLB or PNPLA2.
- pmet_HMR_0003 + 3.1095e-08 prot_P41247 => 1-acylglycerol-chylomicron pool + fatty acid-chylomicron pool in the extracellular. (No1), encoded by PNPLA4.
- pmet_HMR_0003 + 3.4722e-07 prot_Q05469 => 1-acylglycerol-chylomicron pool + fatty acid-chylomicron pool in the extracellular. (No2), encoded by LIPE.
- pmet_HMR_0003 + 3.1095e-08 prot_Q9Y5X9 => 1-acylglycerol-chylomicron pool + fatty acid-chylomicron pool in the extracellular. (No3), encoded by LIPG.
- pmet_HMR_0003 + 4.2735e-08 prot_Q9Y4D2 => 1-acylglycerol-chylomicron pool + fatty acid-chylomicron pool in the extracellular. (No4), encoded by DAGLA.
- pmet_HMR_0003 + 4.2735e-08 prot_Q8NCG7 => 1-acylglycerol-chylomicron pool + fatty acid-chylomicron pool in the extracellular. (No5), encoded by DAGLB.
- pmet_HMR_0003 + 3.1095e-08 prot_Q96AD5 => 1-acylglycerol-chylomicron pool + fatty acid-chylomicron pool in the extracellular. (No6), encoded by PNPLA2.
- 1-acylglycerol-chylomicron pool + H2O => pmet_HMR_0005 in the cytosol. (arm), encoded by MGLL or ABHD12 or ABHD6.
- 0.00024582 prot_Q99685 [extracellular] + pmet_HMR_0005 [cytosol] => glycerol [cytosol] + fatty acid-chylomicron pool [cytosol]. (No1), encoded by MGLL.
- 0.00024582 prot_Q8N2K0 [extracellular] + pmet_HMR_0005 [cytosol] => glycerol [cytosol] + fatty acid-chylomicron pool [cytosol]. (No2), encoded by ABHD12.
- 0.00024582 prot_Q9BV23 [extracellular] + pmet_HMR_0005 [cytosol] => glycerol [cytosol] + fatty acid-chylomicron pool [cytosol]. (No3), encoded by ABHD6.
- FAD [mitochondria] + sn-glycerol-3-phosphate [mitochondria] + 8.3417e-06 prot_P43304 [extracellular] => DHAP [mitochondria] + FADH2 [mitochondria]. (No1), encoded by GPD2.
- 1,2-diacylglycerol-LD-PI pool + H2O => pmet_HMR_0668 in the cytosol. (arm), encoded by PNPLA4 or LIPE or LIPG or DAGLA or DAGLB or PNPLA2.
- 3.1095e-08 prot_P41247 [extracellular] + pmet_HMR_0668 [cytosol] => 1-acylglycerol-LD-PI pool [cytosol] + H+ [cytosol] + fatty acid pool [cytosol]. (No1), encoded by PNPLA4.
- 1-acylglycerol-LD-PI pool + H2O => pmet_HMR_0683 in the cytosol. (arm), encoded by MGLL or ABHD12 or ABHD6.
- 0.00024582 prot_Q99685 [extracellular] + pmet_HMR_0683 [cytosol] => glycerol [cytosol] + H+ [cytosol] + fatty acid pool [cytosol]. (No1), encoded by MGLL.
- 0.00024582 prot_Q8N2K0 [extracellular] + pmet_HMR_0683 [cytosol] => glycerol [cytosol] + H+ [cytosol] + fatty acid pool [cytosol]. (No2), encoded by ABHD12.
- 0.00024582 prot_Q9BV23 [extracellular] + pmet_HMR_0683 [cytosol] => glycerol [cytosol] + H+ [cytosol] + fatty acid pool [cytosol]. (No3), encoded by ABHD6.
- 3.4722e-07 prot_Q05469 [extracellular] + pmet_HMR_0668 [cytosol] => 1-acylglycerol-LD-PI pool [cytosol] + H+ [cytosol] + fatty acid pool [cytosol]. (No2), encoded by LIPE.
- 3.1095e-08 prot_Q9Y5X9 [extracellular] + pmet_HMR_0668 [cytosol] => 1-acylglycerol-LD-PI pool [cytosol] + H+ [cytosol] + fatty acid pool [cytosol]. (No3), encoded by LIPG.
- 4.2735e-08 prot_Q9Y4D2 [extracellular] + pmet_HMR_0668 [cytosol] => 1-acylglycerol-LD-PI pool [cytosol] + H+ [cytosol] + fatty acid pool [cytosol]. (No4), encoded by DAGLA.
- 4.2735e-08 prot_Q8NCG7 [extracellular] + pmet_HMR_0668 [cytosol] => 1-acylglycerol-LD-PI pool [cytosol] + H+ [cytosol] + fatty acid pool [cytosol]. (No5), encoded by DAGLB.
- 3.1095e-08 prot_Q96AD5 [extracellular] + pmet_HMR_0668 [cytosol] => 1-acylglycerol-LD-PI pool [cytosol] + H+ [cytosol] + fatty acid pool [cytosol]. (No6), encoded by PNPLA2.
- 1,2-diacylglycerol-LD-PC pool + H2O => pmet_HMR_0669 in the cytosol. (arm), encoded by PNPLA4 or LIPE or LIPG or DAGLA or DAGLB or PNPLA2.
- 3.1095e-08 prot_P41247 [extracellular] + pmet_HMR_0669 [cytosol] => 1-acylglycerol-LD-PC pool [cytosol] + H+ [cytosol] + fatty acid pool [cytosol]. (No1), encoded by PNPLA4.
- 1-acylglycerol-LD-PC pool + H2O => pmet_HMR_0680 in the cytosol. (arm), encoded by MGLL or ABHD12 or ABHD6.
- 0.00024582 prot_Q99685 [extracellular] + pmet_HMR_0680 [cytosol] => glycerol [cytosol] + H+ [cytosol] + fatty acid pool [cytosol]. (No1), encoded by MGLL.
- 0.00024582 prot_Q8N2K0 [extracellular] + pmet_HMR_0680 [cytosol] => glycerol [cytosol] + H+ [cytosol] + fatty acid pool [cytosol]. (No2), encoded by ABHD12.
- 0.00024582 prot_Q9BV23 [extracellular] + pmet_HMR_0680 [cytosol] => glycerol [cytosol] + H+ [cytosol] + fatty acid pool [cytosol]. (No3), encoded by ABHD6.
- 3.4722e-07 prot_Q05469 [extracellular] + pmet_HMR_0669 [cytosol] => 1-acylglycerol-LD-PC pool [cytosol] + H+ [cytosol] + fatty acid pool [cytosol]. (No2), encoded by LIPE.
- 3.1095e-08 prot_Q9Y5X9 [extracellular] + pmet_HMR_0669 [cytosol] => 1-acylglycerol-LD-PC pool [cytosol] + H+ [cytosol] + fatty acid pool [cytosol]. (No3), encoded by LIPG.
- 4.2735e-08 prot_Q9Y4D2 [extracellular] + pmet_HMR_0669 [cytosol] => 1-acylglycerol-LD-PC pool [cytosol] + H+ [cytosol] + fatty acid pool [cytosol]. (No4), encoded by DAGLA.
- 4.2735e-08 prot_Q8NCG7 [extracellular] + pmet_HMR_0669 [cytosol] => 1-acylglycerol-LD-PC pool [cytosol] + H+ [cytosol] + fatty acid pool [cytosol]. (No5), encoded by DAGLB.
- 3.1095e-08 prot_Q96AD5 [extracellular] + pmet_HMR_0669 [cytosol] => 1-acylglycerol-LD-PC pool [cytosol] + H+ [cytosol] + fatty acid pool [cytosol]. (No6), encoded by PNPLA2.
- 1,2-diacylglycerol-LD-PE pool + H2O => pmet_HMR_0670 in the cytosol. (arm), encoded by PNPLA4 or LIPE or LIPG or DAGLA or DAGLB or PNPLA2.
- 3.1095e-08 prot_P41247 [extracellular] + pmet_HMR_0670 [cytosol] => 1-acylglycerol-LD-PE pool [cytosol] + H+ [cytosol] + fatty acid pool [cytosol]. (No1), encoded by PNPLA4.
- 1-acylglycerol-LD-PE pool + H2O => pmet_HMR_0681 in the cytosol. (arm), encoded by MGLL or ABHD12 or ABHD6.
- 0.00024582 prot_Q99685 [extracellular] + pmet_HMR_0681 [cytosol] => glycerol [cytosol] + H+ [cytosol] + fatty acid pool [cytosol]. (No1), encoded by MGLL.
- 0.00024582 prot_Q8N2K0 [extracellular] + pmet_HMR_0681 [cytosol] => glycerol [cytosol] + H+ [cytosol] + fatty acid pool [cytosol]. (No2), encoded by ABHD12.
- 0.00024582 prot_Q9BV23 [extracellular] + pmet_HMR_0681 [cytosol] => glycerol [cytosol] + H+ [cytosol] + fatty acid pool [cytosol]. (No3), encoded by ABHD6.
- 3.4722e-07 prot_Q05469 [extracellular] + pmet_HMR_0670 [cytosol] => 1-acylglycerol-LD-PE pool [cytosol] + H+ [cytosol] + fatty acid pool [cytosol]. (No2), encoded by LIPE.
- 3.1095e-08 prot_Q9Y5X9 [extracellular] + pmet_HMR_0670 [cytosol] => 1-acylglycerol-LD-PE pool [cytosol] + H+ [cytosol] + fatty acid pool [cytosol]. (No3), encoded by LIPG.
- 4.2735e-08 prot_Q9Y4D2 [extracellular] + pmet_HMR_0670 [cytosol] => 1-acylglycerol-LD-PE pool [cytosol] + H+ [cytosol] + fatty acid pool [cytosol]. (No4), encoded by DAGLA.
- 4.2735e-08 prot_Q8NCG7 [extracellular] + pmet_HMR_0670 [cytosol] => 1-acylglycerol-LD-PE pool [cytosol] + H+ [cytosol] + fatty acid pool [cytosol]. (No5), encoded by DAGLB.
- 3.1095e-08 prot_Q96AD5 [extracellular] + pmet_HMR_0670 [cytosol] => 1-acylglycerol-LD-PE pool [cytosol] + H+ [cytosol] + fatty acid pool [cytosol]. (No6), encoded by PNPLA2.
- 1,2-diacylglycerol-LD-PS pool + H2O => pmet_HMR_0671 in the cytosol. (arm), encoded by PNPLA4 or LIPE or LIPG or DAGLA or DAGLB or PNPLA2.
- 3.1095e-08 prot_P41247 [extracellular] + pmet_HMR_0671 [cytosol] => 1-acylglycerol-LD-PS pool [cytosol] + H+ [cytosol] + fatty acid pool [cytosol]. (No1), encoded by PNPLA4.
- 1-acylglycerol-LD-PS pool + H2O => pmet_HMR_0682 in the cytosol. (arm), encoded by MGLL or ABHD12 or ABHD6.
- 0.00024582 prot_Q99685 [extracellular] + pmet_HMR_0682 [cytosol] => glycerol [cytosol] + H+ [cytosol] + fatty acid pool [cytosol]. (No1), encoded by MGLL.
- 0.00024582 prot_Q8N2K0 [extracellular] + pmet_HMR_0682 [cytosol] => glycerol [cytosol] + H+ [cytosol] + fatty acid pool [cytosol]. (No2), encoded by ABHD12.
- 0.00024582 prot_Q9BV23 [extracellular] + pmet_HMR_0682 [cytosol] => glycerol [cytosol] + H+ [cytosol] + fatty acid pool [cytosol]. (No3), encoded by ABHD6.
- 3.4722e-07 prot_Q05469 [extracellular] + pmet_HMR_0671 [cytosol] => 1-acylglycerol-LD-PS pool [cytosol] + H+ [cytosol] + fatty acid pool [cytosol]. (No2), encoded by LIPE.
- 3.1095e-08 prot_Q9Y5X9 [extracellular] + pmet_HMR_0671 [cytosol] => 1-acylglycerol-LD-PS pool [cytosol] + H+ [cytosol] + fatty acid pool [cytosol]. (No3), encoded by LIPG.
- 4.2735e-08 prot_Q9Y4D2 [extracellular] + pmet_HMR_0671 [cytosol] => 1-acylglycerol-LD-PS pool [cytosol] + H+ [cytosol] + fatty acid pool [cytosol]. (No4), encoded by DAGLA.
- 4.2735e-08 prot_Q8NCG7 [extracellular] + pmet_HMR_0671 [cytosol] => 1-acylglycerol-LD-PS pool [cytosol] + H+ [cytosol] + fatty acid pool [cytosol]. (No5), encoded by DAGLB.
- 3.1095e-08 prot_Q96AD5 [extracellular] + pmet_HMR_0671 [cytosol] => 1-acylglycerol-LD-PS pool [cytosol] + H+ [cytosol] + fatty acid pool [cytosol]. (No6), encoded by PNPLA2.
- 1,2-diacylglycerol-LD-SM pool + H2O => pmet_HMR_0672 in the cytosol. (arm), encoded by PNPLA4 or LIPE or LIPG or DAGLA or DAGLB or PNPLA2.
- 3.1095e-08 prot_P41247 [extracellular] + pmet_HMR_0672 [cytosol] => 1-acylglycerol-LD-SM pool [cytosol] + H+ [cytosol] + fatty acid pool [cytosol]. (No1), encoded by PNPLA4.
- 1-acylglycerol-LD-SM pool + H2O => pmet_HMR_0684 in the cytosol. (arm), encoded by MGLL or ABHD12 or ABHD6.
- 0.00024582 prot_Q99685 [extracellular] + pmet_HMR_0684 [cytosol] => glycerol [cytosol] + H+ [cytosol] + fatty acid pool [cytosol]. (No1), encoded by MGLL.
- 0.00024582 prot_Q8N2K0 [extracellular] + pmet_HMR_0684 [cytosol] => glycerol [cytosol] + H+ [cytosol] + fatty acid pool [cytosol]. (No2), encoded by ABHD12.
- 0.00024582 prot_Q9BV23 [extracellular] + pmet_HMR_0684 [cytosol] => glycerol [cytosol] + H+ [cytosol] + fatty acid pool [cytosol]. (No3), encoded by ABHD6.
- 3.4722e-07 prot_Q05469 [extracellular] + pmet_HMR_0672 [cytosol] => 1-acylglycerol-LD-SM pool [cytosol] + H+ [cytosol] + fatty acid pool [cytosol]. (No2), encoded by LIPE.
- 3.1095e-08 prot_Q9Y5X9 [extracellular] + pmet_HMR_0672 [cytosol] => 1-acylglycerol-LD-SM pool [cytosol] + H+ [cytosol] + fatty acid pool [cytosol]. (No3), encoded by LIPG.
- 4.2735e-08 prot_Q9Y4D2 [extracellular] + pmet_HMR_0672 [cytosol] => 1-acylglycerol-LD-SM pool [cytosol] + H+ [cytosol] + fatty acid pool [cytosol]. (No4), encoded by DAGLA.
- 4.2735e-08 prot_Q8NCG7 [extracellular] + pmet_HMR_0672 [cytosol] => 1-acylglycerol-LD-SM pool [cytosol] + H+ [cytosol] + fatty acid pool [cytosol]. (No5), encoded by DAGLB.
- 3.1095e-08 prot_Q96AD5 [extracellular] + pmet_HMR_0672 [cytosol] => 1-acylglycerol-LD-SM pool [cytosol] + H+ [cytosol] + fatty acid pool [cytosol]. (No6), encoded by PNPLA2.
- DHAP [cytosol] + acyl-CoA pool [cytosol] + 0.08813 prot_O15228 [extracellular] => acylglycerone-phosphate [cytosol] + CoA [cytosol]. (No1), encoded by GNPAT.
- 1,2-diacylglycerol-LD-TAG pool + ATP => pmet_HMR_0604 in the cytosol. (arm), encoded by DGKG or DGKA or DGKD or DGKH or DGKQ or DGKZ or DGKE or DGKI.
- pmet_HMR_0604 [cytosol] + 1.2077e-05 prot_P49619 [extracellular] => ADP [cytosol] + H+ [cytosol] + phosphatidate-LD-TAG pool [cytosol]. (No1), encoded by DGKG.
- pmet_HMR_0604 [cytosol] + 1.2077e-05 prot_P23743 [extracellular] => ADP [cytosol] + H+ [cytosol] + phosphatidate-LD-TAG pool [cytosol]. (No2), encoded by DGKA.
- pmet_HMR_0604 [cytosol] + 1.2077e-05 prot_Q16760 [extracellular] => ADP [cytosol] + H+ [cytosol] + phosphatidate-LD-TAG pool [cytosol]. (No3), encoded by DGKD.
- pmet_HMR_0604 [cytosol] + 1.2077e-05 prot_Q86XP1 [extracellular] => ADP [cytosol] + H+ [cytosol] + phosphatidate-LD-TAG pool [cytosol]. (No4), encoded by DGKH.
- pmet_HMR_0604 [cytosol] + 1.2077e-05 prot_P52824 [extracellular] => ADP [cytosol] + H+ [cytosol] + phosphatidate-LD-TAG pool [cytosol]. (No5), encoded by DGKQ.
- pmet_HMR_0604 [cytosol] + 1.2077e-05 prot_Q13574 [extracellular] => ADP [cytosol] + H+ [cytosol] + phosphatidate-LD-TAG pool [cytosol]. (No6), encoded by DGKZ.
- pmet_HMR_0604 [cytosol] + 1.2077e-05 prot_P52429 [extracellular] => ADP [cytosol] + H+ [cytosol] + phosphatidate-LD-TAG pool [cytosol]. (No7), encoded by DGKE.
- pmet_HMR_0604 [cytosol] + 1.2077e-05 prot_O75912 [extracellular] => ADP [cytosol] + H+ [cytosol] + phosphatidate-LD-TAG pool [cytosol]. (No8), encoded by DGKI.
- 1,2-diacylglycerol-LD-TAG pool + acyl-CoA pool => pmet_HMR_0605 in the cytosol. (arm), encoded by DGAT2 or DGAT1.
- pmet_HMR_0605 [cytosol] + 0.031746 prot_Q96PD7 [extracellular] => CoA [cytosol] + TAG-LD pool [cytosol]. (No1), encoded by DGAT2.
- H2O + TAG-LD pool => pmet_HMR_0665 in the cytosol. (arm), encoded by PNPLA4 or LIPE or LIPG or DAGLA or DAGLB or PNPLA2.
- 3.1095e-08 prot_P41247 [extracellular] + pmet_HMR_0665 [cytosol] => 1,2-diacylglycerol-LD-TAG pool [cytosol] + H+ [cytosol] + fatty acid pool [cytosol]. (No1), encoded by PNPLA4.
- 1,2-diacylglycerol-LD-TAG pool + H2O => pmet_HMR_0667 in the cytosol. (arm), encoded by PNPLA4 or LIPE or LIPG or DAGLA or DAGLB or PNPLA2.
- 3.1095e-08 prot_P41247 [extracellular] + pmet_HMR_0667 [cytosol] => 1-acylglycerol-LD-TG1 pool [cytosol] + H+ [cytosol] + fatty acid pool [cytosol]. (No1), encoded by PNPLA4.
- 1-acylglycerol-LD-TG1 pool + H2O => pmet_HMR_0679 in the cytosol. (arm), encoded by MGLL or ABHD12 or ABHD6.
- 0.00024582 prot_Q99685 [extracellular] + pmet_HMR_0679 [cytosol] => glycerol [cytosol] + H+ [cytosol] + fatty acid pool [cytosol]. (No1), encoded by MGLL.
- 0.00024582 prot_Q8N2K0 [extracellular] + pmet_HMR_0679 [cytosol] => glycerol [cytosol] + H+ [cytosol] + fatty acid pool [cytosol]. (No2), encoded by ABHD12.
- 0.00024582 prot_Q9BV23 [extracellular] + pmet_HMR_0679 [cytosol] => glycerol [cytosol] + H+ [cytosol] + fatty acid pool [cytosol]. (No3), encoded by ABHD6.
- 3.4722e-07 prot_Q05469 [extracellular] + pmet_HMR_0667 [cytosol] => 1-acylglycerol-LD-TG1 pool [cytosol] + H+ [cytosol] + fatty acid pool [cytosol]. (No2), encoded by LIPE.
- 3.1095e-08 prot_Q9Y5X9 [extracellular] + pmet_HMR_0667 [cytosol] => 1-acylglycerol-LD-TG1 pool [cytosol] + H+ [cytosol] + fatty acid pool [cytosol]. (No3), encoded by LIPG.
- 4.2735e-08 prot_Q9Y4D2 [extracellular] + pmet_HMR_0667 [cytosol] => 1-acylglycerol-LD-TG1 pool [cytosol] + H+ [cytosol] + fatty acid pool [cytosol]. (No4), encoded by DAGLA.
- 4.2735e-08 prot_Q8NCG7 [extracellular] + pmet_HMR_0667 [cytosol] => 1-acylglycerol-LD-TG1 pool [cytosol] + H+ [cytosol] + fatty acid pool [cytosol]. (No5), encoded by DAGLB.
- 3.1095e-08 prot_Q96AD5 [extracellular] + pmet_HMR_0667 [cytosol] => 1-acylglycerol-LD-TG1 pool [cytosol] + H+ [cytosol] + fatty acid pool [cytosol]. (No6), encoded by PNPLA2.
- 3.4722e-07 prot_Q05469 [extracellular] + pmet_HMR_0665 [cytosol] => 1,2-diacylglycerol-LD-TAG pool [cytosol] + H+ [cytosol] + fatty acid pool [cytosol]. (No2), encoded by LIPE.
- 3.1095e-08 prot_Q9Y5X9 [extracellular] + pmet_HMR_0665 [cytosol] => 1,2-diacylglycerol-LD-TAG pool [cytosol] + H+ [cytosol] + fatty acid pool [cytosol]. (No3), encoded by LIPG.
- 4.2735e-08 prot_Q9Y4D2 [extracellular] + pmet_HMR_0665 [cytosol] => 1,2-diacylglycerol-LD-TAG pool [cytosol] + H+ [cytosol] + fatty acid pool [cytosol]. (No4), encoded by DAGLA.
- 4.2735e-08 prot_Q8NCG7 [extracellular] + pmet_HMR_0665 [cytosol] => 1,2-diacylglycerol-LD-TAG pool [cytosol] + H+ [cytosol] + fatty acid pool [cytosol]. (No5), encoded by DAGLB.
- 3.1095e-08 prot_Q96AD5 [extracellular] + pmet_HMR_0665 [cytosol] => 1,2-diacylglycerol-LD-TAG pool [cytosol] + H+ [cytosol] + fatty acid pool [cytosol]. (No6), encoded by PNPLA2.
- pmet_HMR_0605 [cytosol] + 0.031746 prot_O75907 [extracellular] => CoA [cytosol] + TAG-LD pool [cytosol]. (No2), encoded by DGAT1.

Genes: MGLL, ABHD12, SDC1, HSPG2, ABHD6, PNPLA4, LIPE, LIPG, DAGLA, DAGLB, PNPLA2, GPD2, DGKG, DGKA, DGKD, DGKH, DGKQ, DGKZ, DGKE, DGKI, DGAT2, DGAT1, GNPAT

Subsystem: Acylglycerides metabolism